Purine synthesis in Salmonella enterica subsp enterica serovar Montevideo str 366867
Subsystem of AGORA2 Salmonella enterica subsp enterica serovar Montevideo str 366867, a genome-scale metabolic model of Salmonella enterica subsp enterica serovar Montevideo str 366867, version 2.01. It holds 13 reactions and 14 genes.

- N6-(1,2-Dicarboxyethyl)-AMP ⇌ AMP + Fumarate in the cytosol. adenylsuccinate lyase (EC 4.3.2.2), encoded by (SEEM867_RS11455 or WP_000423766.1) or (WP_000423766.1 or SEEM867_RS11455). Rhea 16856; KEGG R01083; MetaNetX MNXR95493.
- (S)-2-[5-Amino-1-(5-phospho-D-ribosyl)imidazole-4-carboxamido]succinate ⇌ 5-Amino-1-(5-Phospho-D-ribosyl)imidazole-4-carboxamide + Fumarate in the cytosol. adenylosuccinate lyase (EC 4.3.2.2), encoded by (WP_000423766.1 or SEEM867_RS11455) or (WP_000423766.1 or SEEM867_RS11455). MetaNetX MNXR95494.
- 10-Formyltetrahydrofolate + 5-Amino-1-(5-Phospho-D-ribosyl)imidazole-4-carboxamide ⇌ 5-Formamido-1-(5-phospho-D-ribosyl)imidazole-4-carboxamide + 5,6,7,8-Tetrahydrofolate in the cytosol. Phosphoribosylaminoimidazolecarboxamide Formyltransferase (EC 2.1.2.3), encoded by 858314.3.84_12.peg. Rhea 22195; KEGG R04560; MetaNetX MNXR95639.
- H2O + IMP ⇌ 5-Formamido-1-(5-phospho-D-ribosyl)imidazole-4-carboxamide in the cytosol. IMP Cyclohydrolase (EC 2.1.2.3, 3.5.4.10), encoded by 858314.3.84_12.peg. Rhea 18448; KEGG R01127; MetaNetX MNXR100783.
- L-glutamine + H2O + 5-Phospho-alpha-D-ribose 1-diphosphate → L-glutamate + Diphosphate + 5-Phospho-beta-D-ribosylamine in the cytosol. Glutamine Phosphoribosyldiphosphate Amidotransferase (EC 2.4.2.14), encoded by 858314.3.621.peg. Rhea 14908; KEGG R01072; MetaNetX MNXR100287.
- ATP + Glycine + 5-Phospho-beta-D-ribosylamine → ADP + N1-(5-Phospho-D-ribosyl)glycinamide + H+ + phosphate in the cytosol. phosphoribosylglycinamide synthetase (EC 6.3.4.13), encoded by 858314.3.85.peg. MetaNetX MNXR69784.
- 10-Formyltetrahydrofolate + N1-(5-Phospho-D-ribosyl)glycinamide → N2-Formyl-N1-(5-phospho-D-ribosyl)glycinamide + H+ + 5,6,7,8-Tetrahydrofolate in the cytosol. phosphoribosylglycinamide formyltransferase, irreversible (EC 2.1.2.2), encoded by 858314.3.2791_3.peg or 858314.3.3944_4.peg. MetaNetX MNXR2551.
- ATP + N2-Formyl-N1-(5-phospho-D-ribosyl)glycinamide + L-glutamine + H2O → ADP + 2-(Formamido)-N1-(5-phospho-D-ribosyl)acetamidine + L-glutamate + H+ + phosphate in the cytosol. Phosphoribosylformylglycinamidine Synthase (EC 6.3.5.3), encoded by 858314.3.4550_5_6.peg or 858314.3.4550_5_6.peg. MetaNetX MNXR103165.
- ATP + 2-(Formamido)-N1-(5-phospho-D-ribosyl)acetamidine → ADP + 5-amino-1-(5-phospho-D-ribosyl)imidazole + 2 H+ + phosphate in the cytosol. phosphoribosylaminoimidazole synthase (EC 6.3.3.1), encoded by 858314.3.2792_8.peg. MetaNetX MNXR103157.
- 5-amino-1-(5-phospho-D-ribosyl)imidazole + ATP + Bicarbonate → 5-amino-1-(5-phospho-D-ribosyl)imidazole-4-carboxylate + ADP + H+ + phosphate in the cytosol. Phosphoribosylaminoimidazole carboxylase (EC 4.1.1.21), encoded by 858314.3.459_9.peg. MetaNetX MNXR79878.
- 5-amino-1-(5-phospho-D-ribosyl)imidazole-4-carboxylate + L-aspartate + ATP → (S)-2-[5-Amino-1-(5-phospho-D-ribosyl)imidazole-4-carboxamido]succinate + ADP + H+ + phosphate in the cytosol. phosphoribosylaminoimidazolesuccinocarboxamide synthase (EC 6.3.2.6), encoded by 858314.3.2806_10.peg. MetaNetX MNXR103158.
- ATP + Formate + N1-(5-Phospho-D-ribosyl)glycinamide → ADP + N2-Formyl-N1-(5-phospho-D-ribosyl)glycinamide + H+ + phosphate in the cytosol. GAR transformylase-T (EC 2.1.2.-), encoded by WP_001557662.1 or SEEM867_RS19100. MetaNetX MNXR2552.
- ATP + Inosine → ADP + H+ + IMP in the cytosol. Insosine Kinase (EC 2.7.1.73), encoded by SEEM867_RS02160. Rhea 21143; KEGG R01131; MetaNetX MNXR100845.